pseudo reaction in an organism or community that the file does not name
Subsystem of Model Exported from COBRA Toolbox (emilpaulitz/PCM), a genome-scale metabolic model of an organism or community that the file does not name. It holds 15 reactions.

- 0.1305 beta-Carotene + [PR010401] Chlorophyll_a + 0.3212 [PR010401] Chlorophyll_b + 0.0112 Zeaxanthin + 0.0112 Antheraxanthin + 0.1497 Lutein + 0.0596 neoxanthin + 0.0112 Violaxanthin + 0.1 epsilon-Carotene + 0.1 7,8-Dihydro-beta-carotene + 0.1 (3Z)-Phytochromobilin -> Pigments in the chloroplast. PigmentPool (biomass), no gene assigned.
- 5 H2O, water + 10 Adenosine 5-triphosphate + NAD+ + 6 NADPH + 2.5 O2, oxygen + Glucose + 5 H+, proton + Pigments + Proteins + Lipid + Starch, X+5 glucose units + Secondary metabolites and precursors prod. in chloroplast + Nucleotides lump metabolite -> 5 NADP+ + 10 Adenosine 5-diphosphate + 10 Orthophosphate in the chloroplast. BiomassRxn (biomass), no gene assigned.
- 0.252 L-Glutamyl-tRNA(Glu) + 0.301 L-Alanyl-tRNA + 0.262 L-Arginyl-tRNA(Arg) + 0.073 L-Cysteinyl-tRNA(Cys) + 0.267 Glycyl-tRNA(Gly) + 0.341 L-Seryl-tRNA(Ser) + 0.225 L-Lysyl-tRNA + 0.094 L-Methionyl-tRNA + 0.162 L-Asparaginyl-tRNA(Asn) + 0.194 L-Isoleucyl-tRNA(Ile) + 0.257 L-Valyl-tRNA(Val) + 0.209 L-Aspartyl-tRNA(Asp) + 0.105 L-Tyrosyl-tRNA(Tyr) + 0.502 L-Tryptophanyl-tRNA(Trp) + 0.122 L-Prolyl-tRNA(Pro) + 0.147 Glutaminyl-tRNA + 0.094 L-Histidyl-tRNA(His) + 0.377 L-Leucyl-tRNA + 0.156 L-Phenylalanyl-tRNA(Phe) + 0.192 L-Threonyl-tRNA(Thr) -> 0.252 tRNA(Glu) + Proteins + 0.301 tRNA(Ala) + 0.262 tRNA(Arg) + 0.073 tRNA(Cys) + 0.267 tRNA(Gly) + 0.341 tRNA(Ser) + 0.225 tRNA(Lys) + 0.094 tRNA(Met) + 0.162 tRNA(Asn) + 0.194 tRNA(Ile) + 0.257 tRNA(Val) + 0.209 tRNA(Asp) + 0.105 tRNA(Tyr) + 0.502 tRNA(Trp) + 0.122 tRNA(Pro) + 0.147 tRNA(Gln) + 0.094 tRNA(His) + 0.377 tRNA(Leu) + 0.156 tRNA(Phe) + 0.192 tRNA(Thr) in the chloroplast. ProteinPool (biomass), no gene assigned.
- Magnesium_cation [cytosol] <-> Magnesium_cation [chloroplast]. Magnesium Exchange, no gene assigned.
- Glucose -> alpha-D-Glucose in the chloroplast. Convert general glucose to alpha-glucose, no gene assigned.
- Glucose -> beta-D-Glucose in the chloroplast. Convert general glucose to beta-glucose, no gene assigned.
- H2O, water + Adenosine 5-triphosphate -> Diphosphate, Pyrophosphate + Adenosine 5-monophosphate + H+, proton in the chloroplast. ATP pyrophosphohydrolase (EC 3.1.4.1, 3.6.1.8, 3.6.1.9), no gene assigned. Rhea 14245, 14246; KEGG R00087; MetaNetX MNXR145807.
- NAD+ + NADPH <-> NADH + NADP+ in the chloroplast. NADPH:NAD+ oxidoreductase (EC 1.6.1.1, 1.6.1.2, 1.6.1.3), no gene assigned. Rhea 11692, 11693; KEGG R00112; MetaNetX MNXR101898.
- 0.31 dATP + 0.18 dGTP + 0.16 dTTP + 0.19 dCTP + 0.16 dUTP <-> Nucleotides lump metabolite in the chloroplast. nucelotidePool (biomass), no gene assigned.
- Pyridoxamine phosphate + Pyridoxal phosphate + Pyridoxine phosphate + Pyridoxine + Pyridoxal + Pyridoxamine <-> B6 vitamers in the chloroplast. Pool for B6 vitamers, no gene assigned.
- 0.1 Glutathione [chloroplast] + 0.1 5,6,7,8-Tetrahydrofolate [chloroplast] + 0.1 Geranyl_diphosphate [chloroplast] + 0.1 Geranylgeranyl_diphosphate [chloroplast] + 0.1 Tetrahydropteroyltri-L-glutamate [chloroplast] + 0.1 Plastoquinone-9 [chloroplast] + 0.1 Xanthoxin [cytosol] + 0.1 4-Aminobenzoate; p-ABA [cytosol] + 0.1 trans-Zeatin riboside [cytosol] + 0.1 FMN; Riboflavin-5-phosphate [chloroplast] + 0.1 FAD; Flavin adenine dinucleotide [chloroplast] + 0.1 Riboflavin [cytosol] + 0.1 Thiamin monophosphate [chloroplast] + 0.1 S-Sulfo-L-cysteine [chloroplast] + 0.1 Phylloquinone [chloroplast] + 0.1 Isoprene [chloroplast] + 0.1 Isochorismate [cytosol] + 0.1 Strigol [cytosol] + 0.1 ent-Kaurene [cytosol] + 0.1 alpha-Tocopherol [cytosol] + B6 vitamers [chloroplast] + 0.1 Melatonin precursor export pseudo metabolite [chloroplast] <-> Secondary metabolites and precursors prod. in chloroplast [chloroplast]. precursorPool (biomass), no gene assigned.
Boundary reactions, chloroplast, leaves the system: H+, proton; H2O, water; (2E,4E,6E)-7-Hydroxy-4-methylhepta-2,4,6-trienal; beta-Ionone.